bin_141 (David-Lee86/min-com-choc): thiazole component of thiamine diphosphate biosynthesis I
Organism: an organism or community that the file does not name
6 reactions and 5 genes.

1. 1-Deoxy-D-xylulose-5-phosphate pyruvate-lyase (carboxylating)
   H+ + pyruvate + D-glyceraldehyde 3-phosphate -> 1-deoxy-D-xylulose 5-phosphate + CO2  (cytosol)
   Genes: (bin_141_contig1_80450_81376_+) or (bin_141_contig1_79551_80537_+) or (bin_141_contig1_79351_79560_+)

2. thiazole synthase
   1-deoxy-D-xylulose 5-phosphate + 2-iminoacetate + a thiocarboxylated-[ThiS sulfur-carrier protein] -> 2-[(2R,5Z)-2-carboxy-4-methylthiazol-5(2H)-ylidene]ethyl phosphate + 2 H2O + a [ThiS sulfur-carrier protein]  (cytosol)
   Genes: bin_141_contig5_610752_611528_+

3. ATP:[ThiS] adenylyltransferase
   a [ThiS sulfur-carrier protein] + ATP + H+ -> a carboxy-adenylated-[ThiS sulfur-carrier protein] + diphosphate  (cytosol)

4. RXN-9788
   a [ThiI sulfur-carrier protein]-S-sulfanyl-L-cysteine + a carboxy-adenylated-[ThiS sulfur-carrier protein] + 2 a reduced ferredoxin [iron-sulfur] cluster -> a thiocarboxylated-[ThiS sulfur-carrier protein] + a [ThiI sulfur-carrier protein]-L-cysteine + AMP + 2 an oxidized ferredoxin [iron-sulfur] cluster  (cytosol)

5. cysteine:[ThiI sulfur-carrier protein]-L-cysteine sulfurtransferase desulfurase
   L-cysteine + a [ThiI sulfur-carrier protein]-L-cysteine -> L-alanine + a [ThiI sulfur-carrier protein]-S-sulfanyl-L-cysteine  (cytosol)
   Genes: bin_141_contig3_55807_57054_-

6. 2-iminoacetate synthase
   S-adenosyl-L-methionine + L-tyrosine + NADPH -> 2-iminoacetate + 4-methylphenol + 5'-deoxyadenosine + L-methionine + NADP+ + H+  (cytosol)

Genes: bin_141_contig1_80450_81376_+, bin_141_contig1_79551_80537_+, bin_141_contig1_79351_79560_+, bin_141_contig3_55807_57054_-, bin_141_contig5_610752_611528_+